One subsystem of output_orthofinder_from_IAI1 (PaulineGHG/aucomana), a genome-scale metabolic model of an organism or community that the file does not name: 5 reactions and 5 genes.

reaction | equation | compartment | EC | gene rule | PMID
fused IMP cyclohydrolase; phosphoribosylaminoimidazolecarboxamide formyltransferase | IMP + H2O ⇌ 5-formamido-1-(5-phospho-D-ribosyl)-imidazole-4-carboxamide | cytosol | - | c4964 | -
N5-carboxyaminoimidazole ribonucleotide synthase | 5-amino-1-(5-phospho-β-D-ribosyl)imidazole + ATP + hydrogencarbonate → 2 H+ + N5-carboxyaminoimidazole ribonucleotide + ADP + phosphate | cytosol | - | c0636 | -
N5-carboxyaminoimidazole ribonucleotide mutase | N5-carboxyaminoimidazole ribonucleotide → 5-amino-1-(5-phospho-D-ribosyl)imidazole-4-carboxylate | cytosol | - | c0637 | -
phosphoribosylaminoimidazole-succinocarboxamide synthetase | ATP + L-aspartate + 5-amino-1-(5-phospho-D-ribosyl)imidazole-4-carboxylate → H+ + ADP + phosphate + 5'-phosphoribosyl-4-(N-succinocarboxamide)-5-aminoimidazole | cytosol | - | c3004 | -
adenylosuccinate lyase | 5'-phosphoribosyl-4-(N-succinocarboxamide)-5-aminoimidazole ⇌ 5-amino-1-(5-phospho-D-ribosyl)imidazole-4-carboxamide + fumarate | cytosol | - | c1510 | -

Genes: c1510, c4964, c0636, c0637, c3004

Subsystem: inosine-5'-phosphate biosynthesis III